vanchrobactin biosynthesis in an organism or community that the file does not name
Subsystem of output_orthofinder_from_ec042 (PaulineGHG/aucomana), a genome-scale metabolic model of an organism or community that the file does not name. It holds 3 reactions and 2 genes.

1. enterobactin synthetase
   ATP + 2,3-dihydroxybenzoate + H+ -> (2,3-dihydroxybenzoyl)adenylate + diphosphate  (cytosol)
   Genes: (UTI89_C0596) or (UTI89_C0588)

2. enterobactin synthetase component E [includes: 2,3-dihydroxybenzoate-AMP ligase; S-dihydroxybenzoyltransferase]
   (2,3-dihydroxybenzoyl)adenylate + an aryl-carrier protein -> a 2,3-dihydroxybenzoyl-[aryl-carrier protein] + AMP + H+  (cytosol)
   Genes: UTI89_C0596

3. enterobactin synthetase component F
   L-serine + ATP + H+ -> (L-seryl)adenylate + diphosphate  (cytosol)
   Genes: UTI89_C0588

Genes: UTI89_C0596, UTI89_C0588